One subsystem of filtered-Reactions.tbl (DriesClose/Validation-PaRMMoSaHN), a genome-scale metabolic model of an organism or community that the file does not name: 24 reactions and 3 genes.

1. Succinyl-CoA:acetyl-CoA C-acyltransferase, EC 2.3.1.9, 2.3.1.16
   CoA + 3-Oxoadipyl-CoA => Acetyl-CoA + Succinyl-CoA  (cytosol)
   Genes: HFBJIN_02335 or HFBJIN_18645

2. acetyl-CoA:propanoyl-CoA 2-C-acetyltransferase, EC 2.3.1.9, 2.3.1.16
   Acetyl-CoA + Propionyl-CoA <=> CoA + 2-Methylacetoacetyl-CoA  (cytosol)
   Genes: HFBJIN_02335 or HFBJIN_18645

3. butanoyl-CoA:acetyl-CoA C-butanoyltransferase, EC 2.3.1.9, 2.3.1.16
   Acetyl-CoA + Butyryl-CoA <=> CoA + 3-Oxohexanoyl-CoA  (cytosol)
   Genes: HFBJIN_02335 or HFBJIN_18645

4. Octanoyl-CoA:acetyl-CoA C-acyltransferase, EC 2.3.1.9, 2.3.1.16
   Acetyl-CoA + Octanoyl-CoA <=> CoA + 3-Oxodecanoyl-CoA  (cytosol)
   Genes: HFBJIN_02335 or HFBJIN_18645

5. myristoyl-CoA:acetylCoA C-myristoyltransferase, EC 2.3.1.9, 2.3.1.16
   Acetyl-CoA + Myristoyl-CoA <=> CoA + 3-Oxopalmitoyl-CoA  (cytosol)
   Genes: HFBJIN_02335 or HFBJIN_18645

6. Decanoyl-CoA:acetyl-CoA C-acyltransferase, EC 2.3.1.9, 2.3.1.16
   Acetyl-CoA + Decanoyl-CoA <=> CoA + 3-Oxododecanoyl-CoA  (cytosol)
   Genes: HFBJIN_02335 or HFBJIN_18645

7. Hexanoyl-CoA:acetyl-CoA C-acyltransferase, EC 2.3.1.9, 2.3.1.16
   Acetyl-CoA + Hexanoyl-CoA <=> CoA + 3-Oxooctanoyl-CoA  (cytosol)
   Genes: HFBJIN_02335 or HFBJIN_18645

8. rxn03796, EC 2.3.1.9, 2.3.1.16
   CoA + Benzoyl acetyl-CoA <=> H+ + Acetyl-CoA + Benzoyl-CoA  (cytosol)
   Genes: HFBJIN_02335 or HFBJIN_18645

9. Acyl-CoA:acetyl-CoA C-acyltransferase, EC 2.3.1.9, 2.3.1.16
   Acetyl-CoA + Acyl-CoA <=> CoA + 3-Oxoacyl-CoA  (cytosol)
   Genes: HFBJIN_02335 or HFBJIN_18645

10. Lauroyl-CoA:acetyl-CoA C-acyltransferase, EC 2.3.1.9, 2.3.1.16
   Acetyl-CoA + Lauroyl-CoA <=> CoA + 3-Oxotetradecanoyl-CoA  (cytosol)
   Genes: HFBJIN_02335 or HFBJIN_18645

11. rxn07681, EC 2.3.1.9, 2.3.1.16
   Acetyl-CoA + OPC6-CoA <=> CoA + 3-Oxo-OPC8-CoA  (cytosol)
   Genes: HFBJIN_02335 or HFBJIN_18645

12. rxn07685, EC 2.3.1.9, 2.3.1.16
   Acetyl-CoA + OPC4-CoA <=> CoA + 3-Oxo-OPC6-CoA  (cytosol)
   Genes: HFBJIN_02335 or HFBJIN_18645

13. rxn07689, EC 2.3.1.9, 2.3.1.16
   Acetyl-CoA + (+)-7-Isojasmonic acid CoA <=> CoA + 3-Oxo-OPC4-CoA  (cytosol)
   Genes: HFBJIN_02335 or HFBJIN_18645

14. rxn07727, EC 2.3.1.9, 2.3.1.16
   Acetyl-CoA + (4Z,7Z,10Z,13Z,16Z,19Z)-Docosahexaenoyl-CoA <=> CoA + (6Z,9Z,12Z,15Z,18Z,21Z)-3-Oxotetracosahexa-6,9,12,15,18,21-enoyl-CoA  (cytosol)
   Genes: HFBJIN_02335 or HFBJIN_18645

15. rxn07743, EC 2.3.1.9, 2.3.1.16
   Acetyl-CoA + (4Z,7Z,10Z,13Z,16Z)-Docosapentaenoyl-CoA <=> CoA + (6Z,9Z,12Z,15Z,18Z)-3-Oxotetracosapenta-6,9,12,15,18-enoyl-CoA  (cytosol)
   Genes: HFBJIN_02335 or HFBJIN_18645

16. 7-methyl-3-oxo-6-octenoyl-CoA:acetyl-CoA C-acyltransferase, EC 2.3.1.9, 2.3.1.16
   CoA + 7-Methyl-3-oxo-6-octenoyl-CoA <=> Acetyl-CoA + 5-Methylhex-4-enoyl-CoA  (cytosol)
   Genes: HFBJIN_02335 or HFBJIN_18645

17. 3-methylcrotonyl-CoA:acetyl-CoA C-acyltransferase, EC 2.3.1.9, 2.3.1.16
   CoA + 5-Methyl-3-oxo-4-hexenoyl-CoA <=> H+ + Acetyl-CoA + Dimethylacryloyl-CoA  (cytosol)
   Genes: HFBJIN_02335 or HFBJIN_18645

18. acetyl-CoA C-acyltransferase, putative / 3-ketoacyl-CoA thiolase, putative, EC 2.3.1.9, 2.3.1.16
   CoA + 3alpha,7alpha-Dihydroxy-5beta-24-oxocholestanoyl-CoA => Propionyl-CoA + Chenodeoxyglycocholoyl-CoA  (cytosol)
   Genes: HFBJIN_02335 or HFBJIN_18645

19. 3-ketoacyl-CoA thiolase, EC 2.3.1.9, 2.3.1.16
   CoA + 3-Oxostearoyl-CoA => H+ + Acetyl-CoA + Palmitoyl-CoA  (cytosol)
   Genes: HFBJIN_02335 or HFBJIN_18645

20. acyl-CoA oxidase (hexadecanoyl-CoA), peroxisomal, EC 1.3.3.6
   O2 + Palmitoyl-CoA => H2O2 + (2E)-Hexadecenoyl-CoA  (cytosol)
   Genes: HFBJIN_02665

21. acyl-CoA oxidase (octadecanoyl-CoA), peroxisomal, EC 1.3.3.6
   H+ + O2 + strcoa => H2O2 + (2E)-Octadecenoyl-CoA  (cytosol)
   Genes: HFBJIN_02665

22. acyl-CoA oxidase, EC 1.3.3.6
   O2 + Myristoyl-CoA => H2O2 + (2E)-Tetradecenoyl-CoA  (cytosol)
   Genes: HFBJIN_02665

23. acyl-CoA oxidase (dodecanoyl-CoA), peroxisomal, EC 1.3.3.6
   O2 + Lauroyl-CoA => H2O2 + (2E)-Dodecenoyl-CoA  (cytosol)
   Genes: HFBJIN_02665

24. acyl-CoA oxidase (decanoyl-CoA), peroxisomal, EC 1.3.3.6
   O2 + Decanoyl-CoA => H2O2 + (2E)-Decenoyl-CoA  (cytosol)
   Genes: HFBJIN_02665

Genes: HFBJIN_02335, HFBJIN_18645, HFBJIN_02665

Subsystem: 10-trans-heptadecenoyl-CoA degradation (reductase-dependent, yeast)